One subsystem of filtered-Reactions.tbl (DriesClose/Validation-PaRMMoSaHN), a genome-scale metabolic model of an organism or community that the file does not name: 3 reactions and 1 gene.

- Putrescine + S-Adenosylmethioninamine <=> H+ + 5-Methylthioadenosine + Spermidine in the cytosol. S-Adenosylmethioninamine:putrescine 3-aminopropyltransferase (EC 2.5.1.16), encoded by KMAKEL_05945.
- S-Adenosylmethioninamine + Spermidine <=> H+ + 5-Methylthioadenosine + Spermine in the cytosol. S-adenosylmethioninamine:spermidine 3-aminopropyltransferase (EC 2.5.1.16), encoded by KMAKEL_05945.
- S-Adenosylmethioninamine + Cadaverine <=> H+ + 5-Methylthioadenosine + Aminopropylcadaverine in the cytosol. S-adenosylmethioninamine:cadaverine 3-aminopropyltransferase (EC 2.5.1.16), encoded by KMAKEL_05945.

Subsystem: spermidine biosynthesis I